KBase model GCF_000025185.1: Propanoate metabolism
Organism: Pirellula staleyi DSM 6068
8 reactions and 6 genes.
The model file names no subsystems; reactions are grouped by the subsystem or pathway that their identifiers have in BiGG, VMH, KEGG or MetaCyc, so a group may be only a fragment of its pathway.

1. (2S,3R)-3-hydroxybutane-1,2,3-tricarboxylate pyruvate-lyase (succinate-forming) (rxn00289_c0), EC 4.1.3.30
   Methylisocitrate <-> Pyruvate + Succinate  (cytosol)
   Genes: PSTA_RS15560

2. glycerone-phosphate phosphate-lyase (methylglyoxal-forming) (rxn00748_c0), EC 4.2.3.3
   Glycerone-phosphate -> Phosphate + 2-Oxopropanal  (cytosol)
   Genes: PSTA_RS11325

3. ATP:propanoate adenylyltransferase (rxn00986_c0), EC 6.2.1.1, 6.2.1.17
   PPi + Propionyladenylate -> ATP + Propionate  (cytosol)
   Genes: PSTA_RS06485

4. Propanoate:CoA ligase (ADP-forming) (rxn00669_c0), EC 6.2.1.13
   ATP + CoA + Propionate <-> ADP + Phosphate + Propionyl-CoA  (cytosol)
   Genes: PSTA_RS06485

5. propanoyl-CoA:oxaloacetate C-propanoyltransferase (thioester-hydrolysing, 1-carboxyethyl-forming) (rxn00679_c0), EC 2.3.3.5, 4.1.3.31
   H2O + Oxaloacetate + Propionyl-CoA -> CoA + H+ + 2-Methylcitrate  (cytosol)
   Genes: PSTA_RS15555

6. 2-Hydroxybutane-1,2,3-tricarboxylate hydro-lyase (rxn03060_c0), EC 4.2.1.79
   2-Methylcitrate <-> H2O + cis-2-Methylaconitate  (cytosol)
   Genes: PSTA_RS13835

7. ATP:propanoate phosphotransferase (rxn00985_c0), EC 2.7.2.1, 2.7.2.15
   ATP + Propionate <-> ADP + Propionyl phosphate  (cytosol)
   Genes: PSTA_RS16160

8. Propionyladenylate:CoA propionyltransferase (rxn00675_c0), EC 6.2.1.1, 6.2.1.17
   CoA + Propionyladenylate -> AMP + H+ + Propionyl-CoA  (cytosol)
   Genes: PSTA_RS06485

Genes: PSTA_RS15555, PSTA_RS15560, PSTA_RS11325, PSTA_RS06485, PSTA_RS13835, PSTA_RS16160